One subsystem of The Consensus Genome-Scale Metabolic Model of Yeast (hongzhonglu/digital_cell_course), a genome-scale metabolic model of Saccharomyces cerevisiae S288C: 7 reactions and 51 genes.

- ADP [mitochondrion] + 3 H+ [cytoplasm] + phosphate [mitochondrion] -> ATP [mitochondrion] + 2 H+ [mitochondrion] + H2O [mitochondrion]. ATP synthase (EC 3.6.3.14), encoded by ATP8 [Q0080] and ATP6 [Q0085] and OLI1 [Q0130] and ATP1 [YBL099W] and ATP3 [YBR039W] and ATP16 [YDL004W] and ATP5 [YDR298C] and ATP17 [YDR377W] and ATP2 [YJR121W] and ATP7 [YKL016C] and ATP14 [YLR295C] and ATP18 [YML081C-A] and ATP4 [YPL078C] and ATP15 [YPL271W] and TIM11 [YDR322C-A] and ATP20 [YPR020W] and ATP19 [YOL077W-A]. PMID 6223276, 10576729.
- diphosphate + H2O -> H+ + 2 phosphate in the cytoplasm. inorganic diphosphatase (EC 3.6.1.1), encoded by IPP1 [YBR011C]. PMID 8224193.
- H+ [cytoplasm] + NADH [cytoplasm] + ubiquinone-6 [mitochondrion] -> NAD [cytoplasm] + ubiquinol-6 [mitochondrion]. NADH dehydrogenase, cytosolic/mitochondrial (EC 1.6.5.9), encoded by NDE2 [YDL085W] or NDE1 [YMR145C]. PMID 9733747.
- 2 ATP [cytoplasm] + H2O [cytoplasm] -> 2 ADP [cytoplasm] + H+ [cytoplasm] + polyphosphate [vacuole]. polyphosphate polymerase, c (EC 2.7.4.1), encoded by VTC4 [YJL012C]. Volatile esters and polyphosphate curation (PR #337)
- ferrocytochrome c [mitochondrion] + 1.266 H+ [mitochondrion] + 0.25 oxygen [mitochondrion] -> ferricytochrome c [mitochondrion] + 0.633 H+ [cytoplasm] + 0.5 H2O [mitochondrion]. ferrocytochrome-c:oxygen oxidoreductase (EC 1.9.3.1), encoded by (COX1 [Q0045] and COX2 [Q0250] and COX3 [Q0275] and COX9 [YDL067C] and CYC7 [YEL039C] and COX4 [YGL187C] and COX13 [YGL191W] and COX6 [YHR051W] and COX5B [YIL111W] and COX12 [YLR038C] and COX8 [YLR395C] and COX7 [YMR256C]) or (COX1 [Q0045] and COX2 [Q0250] and COX3 [Q0275] and COX9 [YDL067C] and CYC7 [YEL039C] and COX4 [YGL187C] and COX13 [YGL191W] and COX6 [YHR051W] and COX12 [YLR038C] and COX8 [YLR395C] and COX7 [YMR256C] and COX5A [YNL052W]) or (COX1 [Q0045] and COX2 [Q0250] and COX3 [Q0275] and COX9 [YDL067C] and COX4 [YGL187C] and COX13 [YGL191W] and COX6 [YHR051W] and COX5B [YIL111W] and CYC1 [YJR048W] and COX12 [YLR038C] and COX8 [YLR395C] and COX7 [YMR256C]) or (COX1 [Q0045] and COX2 [Q0250] and COX3 [Q0275] and COX9 [YDL067C] and COX4 [YGL187C] and COX13 [YGL191W] and COX6 [YHR051W] and CYC1 [YJR048W] and COX12 [YLR038C] and COX8 [YLR395C] and COX7 [YMR256C] and COX5A [YNL052W]) or (COX1 [Q0045] and COX2 [Q0250] and COX3 [Q0275] and COX9 [YDL067C] and COX23 [YHR116W] and COX20 [YDR231C] and COX18 [YGR062C] and COX16 [YJL003W] and COX11 [YPL132W] and COX19 [YLL018C-A]). PMID 21964735. MetaNetX ID curated (PR #220)
- 2 ferricytochrome c [mitochondrion] + 1.266 H+ [mitochondrion] + ubiquinol-6 [mitochondrion] -> 2 ferrocytochrome c [mitochondrion] + 2.532 H+ [cytoplasm] + ubiquinone-6 [mitochondrion]. ubiquinol:ferricytochrome c reductase (EC 1.10.2.2), encoded by (COB [Q0105] and COR1 [YBL045C] and QCR7 [YDR529C] and RIP1 [YEL024W] and CYC7 [YEL039C] and QCR6 [YFR033C] and QCR9 [YGR183C] and QCR10 [YHR001W-A] and QCR8 [YJL166W] and CYT1 [YOR065W] and QCR2 [YPR191W]) or (COB [Q0105] and COR1 [YBL045C] and QCR7 [YDR529C] and RIP1 [YEL024W] and QCR6 [YFR033C] and QCR9 [YGR183C] and QCR10 [YHR001W-A] and QCR8 [YJL166W] and CYC1 [YJR048W] and CYT1 [YOR065W] and QCR2 [YPR191W]).
- 2 ferricytochrome c [mitochondrion] + 2 thiosulfate [cytoplasm] <-> 2 ferrocytochrome c [mitochondrion] + tetrathionate [cytoplasm]. thiosulfate:ferricytochrome-c oxidoreductase (EC 1.8.2.2), no gene assigned. added after the Biolog update (PR #149); R00029;tetrathionate_S Source | MetaNetX ID curated (PR #220) | KEGG ID curated (PR #220) | model.S(2597,3743) curated (PR #222) | model.S(2598,3743) curated (PR #222)

Genes: ATP8, ATP6, OLI1, ATP1, ATP3, ATP16, ATP5, ATP17, ATP2, ATP7, ATP14, ATP18, ATP4, ATP15, TIM11, ATP20, ATP19, COX1, COX2, COX3, COX9, CYC7, COX4, COX13, COX6, COX5B, COX12, COX8, COX7, COX5A, CYC1, COX23, COX20, COX18, COX16, COX11, COX19, COB, COR1, QCR7, RIP1, QCR6, QCR9, QCR10, QCR8, CYT1, QCR2, IPP1, NDE2, NDE1, VTC4

Subsystem: Oxidative phosphorylation